AGORA 1.03 Bacteroides sp. 4_3_47FAA: Starch and sucrose metabolism
Organism: Bacteroides sp. 4_3_47FAA
15 reactions and 18 genes.

1. Amylomaltase (maltotriose), EC 2.4.1.25
   Maltose + maltotriose → D-glucose + Maltotetraose  (cytosol)
   Genes: 457394.3.peg.50

2. beta-glucosidase (methyl-alpha-D-glucoside)
   H2O + alpha-Methyl-D-glucoside ⇌ D-glucose + methanol  (cytosol)
   Genes: 457394.3.peg.1538 or 457394.3.peg.2791 or 457394.3.peg.584

3. beta-glucosidase
   H2O + beta-Methylglucoside ⇌ D-glucose + methanol  (cytosol)
   Genes: 457394.3.peg.1538 or 457394.3.peg.2791 or 457394.3.peg.584

4. Amylomaltase (maltotetraose), EC 2.4.1.25
   Maltose + Maltotetraose → D-glucose + maltopentaose  (cytosol)
   Genes: 457394.3.peg.50

5. Amylomaltase (maltopentaose), EC 2.4.1.25
   Maltose + maltopentaose → D-glucose + Maltohexaose  (cytosol)
   Genes: 457394.3.peg.50

6. Amylomaltase (maltohexaose), EC 2.4.1.25
   Maltose + Maltohexaose → D-glucose + maltoheptaose  (cytosol)
   Genes: 457394.3.peg.50

7. 1,4-beta-D-Glucan glucohydrolase, EC 3.2.1.21, 3.2.1.74
   cellobiose + H2O → 2 D-glucose  (cytosol)
   Genes: 457394.3.peg.1538 or 457394.3.peg.2791 or 457394.3.peg.584

8. 1,4-beta-D-Glucan glucohydrolase, reversible
   cellobiose + H2O ⇌ 2 beta D-glucose  (cytosol)
   Genes: 457394.3.peg.1538 or 457394.3.peg.2791 or 457394.3.peg.584

9. beta-fructofuranosidase, EC 3.2.1.26
   H2O + Sucrose 6-phosphate → D-Fructose + D-Glucose 6-phosphate  (cytosol)
   Genes: 457394.3.peg.4114

10. alpha,alpha-trehalose-phosphate synthase (UDP-forming), EC 2.4.1.15
   D-Glucose 6-phosphate + UDPglucose → H+ + alpha,alpha-Trehalose 6-phosphate + UDP  (cytosol)
   Genes: 457394.3.peg.1348

11. trehalose-phosphatase, EC 3.1.3.12
   H2O + alpha,alpha-Trehalose 6-phosphate → phosphate + Trehalose  (cytosol)
   Genes: 457394.3.peg.1348

12. Alpha, Alpha-Trehalase, EC 3.2.1.28
   H2O + Trehalose → 2 D-glucose  (cytosol)
   Genes: 457394.3.peg.2932 or 457394.3.peg.2932

13. Glycogen phosphorylase
   Glycogen + H+ + phosphate ⇌ D-Glucose 1-phosphate + glycogen(n-1)  (cytosol)
   Genes: 457394.3.peg.1064 or 457394.3.peg.2486

14. Alpha-Glucosidase, EC 3.2.1.20
   H2O + Maltose → 2 D-glucose  (cytosol)
   Genes: 457394.3.peg.1514 or 457394.3.peg.1619 or 457394.3.peg.1795 or 457394.3.peg.2312 or 457394.3.peg.2317 or 457394.3.peg.2675 or 457394.3.peg.630

15. maltose O-acetyltransferase, EC 2.3.1.79
   Acetyl-CoA + Maltose ⇌ Acetyl-maltose + CoA  (cytosol)
   Genes: 457394.3.peg.1333 or 457394.3.peg.731